filtered-Reactions.tbl (DriesClose/Validation-PaRMMoSaHN): L-tryptophan degradation V (side chain pathway)
Organism: an organism or community that the file does not name
17 reactions and 4 genes.

reaction | equation | compartment | EC | gene rule | PMID
Ethanol:NAD+ oxidoreductase | NAD + Ethanol ⇌ H+ + NADH + Acetaldehyde | cytosol | 1.1.1.1 | NOEMGP_11310 or NOEMGP_12045 | -
Glycerol:NAD+ oxidoreductase | NAD + Glycerol ⇌ H+ + NADH + D-Glyceraldehyde | cytosol | 1.1.1.1 | NOEMGP_11310 or NOEMGP_12045 | -
Retinol:NAD+ oxidoreductase | NAD + Retinol ⇌ H+ + NADH + Retinal | cytosol | 1.1.1.1 | NOEMGP_11310 or NOEMGP_12045 | -
Propane-1,3-diol:NAD+ 1-oxidoreductase | H+ + NADH + Propanal ⇌ NAD + Optal | cytosol | 1.1.1.1 | NOEMGP_07960 or NOEMGP_11310 or NOEMGP_12045 or NOEMGP_14250 | -
Phenylethylalcohol:NAD+ oxidoreductase | NAD + 2-phenylethanol ⇌ H+ + NADH + alpha-Tolualdehyde | cytosol | 1.1.1.1 | NOEMGP_11310 or NOEMGP_12045 | -
4-Hydroxyphenylethanol:NAD+ oxidoreductase | NAD + Tyrosol ⇌ H+ + NADH + 4-Hydroxyphenylacetaldehyde | cytosol | 1.1.1.1 | NOEMGP_11310 or NOEMGP_12045 | -
rxn03282 | NAD + 5beta-Cholestane-3alpha,7alpha,26-triol ⇌ H+ + NADH + 3alpha,7alpha-Dihydroxy-5beta-cholestan-26-al | cytosol | 1.1.1.1 | NOEMGP_11310 or NOEMGP_12045 | -
3,4-Dihydroxyphenylethyleneglycol:NAD+ oxidoreductase | NAD + 3,4-Dihydroxyphenylethyleneglycol ⇌ H+ + NADH + 3,4-Dihydroxymandelaldehyde | cytosol | 1.1.1.1 | NOEMGP_11310 or NOEMGP_12045 | -
3-Methylbutanol:NAD(P) oxidoreductase | NAD + Isoamyl alcohol ⇌ H+ + NADH + 3-Methylbutanal | cytosol | 1.1.1.1 | NOEMGP_11310 or NOEMGP_12045 | -
1-hydroxymethylnaphthalene:NAD+ oxidoreductase | NAD + 1-Naphthalenemethanol ⇌ H+ + NADH + 1-Naphthaldehyde | cytosol | 1.1.1.1 | NOEMGP_11310 or NOEMGP_12045 | -
(2-naphthyl)methanol:NAD+ oxidoreductase | NAD + (2-Naphthyl)methanol ⇌ H+ + NADH + 2-Naphthaldehyde | cytosol | 1.1.1.1 | NOEMGP_11310 or NOEMGP_12045 | -
Trichloroethanol:NAD+ oxidoreductase | H+ + NADH + Chloral hydrate → H2O + NAD + Trichloroethanol | cytosol | 1.1.1.1 | NOEMGP_11310 or NOEMGP_12045 | -
alcophosphamide:NAD+ oxidoreductase | H+ + NADH + Aldophosphamide ⇌ NAD + Alcophosphamide | cytosol | 1.1.1.1 | NOEMGP_11310 or NOEMGP_12045 | -
2-phenyl-1,3-propanediol monocarbamate:NAD+ oxidoreductase | NAD + 2-Phenyl-1,3-propanediol monocarbamate ⇌ H+ + NADH + 3-Carbamoyl-2-phenylpropionaldehyde | cytosol | 1.1.1.1 | NOEMGP_11310 or NOEMGP_12045 | -
4-hydroxy-5-phenyltetrahydro-1,3-oxazin-2-one:NAD+ oxidoreductase | NAD + 4-Hydroxy-5-phenyltetrahydro-1,3-oxazin-2-one ⇌ H+ + NADH + 5-Phenyl-1,3-oxazinane-2,4-dione | cytosol | 1.1.1.1 | NOEMGP_11310 or NOEMGP_12045 | -
trans-3-Chloro-2-propene-1-ol:NAD+ oxidoreductase | NAD + trans-3-Chloro-2-propene-1-ol ⇌ H+ + NADH + 3-Chloroallyl aldehyde | cytosol | 1.1.1.1 | NOEMGP_11310 or NOEMGP_12045 | -
cis-3-Chloro-2-propene-1-ol:NAD+ oxidoreductase | NAD + cis-3-Chloro-2-propene-1-ol ⇌ H+ + NADH + cis-3-Chloroallyl aldehyde | cytosol | 1.1.1.1 | NOEMGP_11310 or NOEMGP_12045 | -

Genes: NOEMGP_11310, NOEMGP_12045, NOEMGP_07960, NOEMGP_14250